modelSCE_PH20 (edkerk/pcSecYeastSpecies): Reactions with no subsystem (part 117 of 132)
Organism: Saccharomyces cerevisiae S288C
21264 reactions and 874 genes.

reaction | equation | compartment | EC | gene rule | PMID
YLR207W_ERNG_FLIV_NG_sec_Mns1p_complex: YLR207W_ERNG_FLIV_NG_Mns1p_complex ER demanosylation I | 5 H2O + YLR207W_M9 -> 5 D-mannose + YLR207W_M8 | endoplasmic reticulum | - | - | -
YLR207W_COPII_TransM_ERGL1B_sec_Sec12p_Sar1p_Sec23p_Sec24p_Bet1p_Bos1p_complex: YLR207W_M8_COPII_TransM_ERGL1B_sec_Sec12p_Sar1p_Sec23p_Sec24p_Bet1p_Bos1p_complex Pre budding complex forming for soluble proteins | H2O + GTP + YLR207W_M8 -> H+ + phosphate + GDP + YLR207W_M8_COP_coated | endoplasmic reticulum | - | - | -
YLR207W_misfold_ERAD_sec_Kar2p_complex: YLR207W M9 ERAD misfold sec Kar2p complex | 21 H2O + 21 ATP + YLR207W_M9 -> 21 H+ + 21 phosphate + 21 ADP + YLR207W_M9_misf | endoplasmic reticulum | - | - | -
YLR207W_ERAD2B: YLR207W M9 ERAD2B | YLR207W_M9_misf -> YLR207W_M9_misf_G1 | endoplasmic reticulum | - | - | -
YLR207W_ERAD3A_sec_Mns1p_complex: YLR207W_M9_ER demanosylation_s_ERAD3A_sec_Mns1p_complex | 5 H2O + YLR207W_M9_misf_G1 -> 5 D-mannose + YLR207W_M9_misf_G2 | endoplasmic reticulum | - | - | -
YLR207W_ERAD4A_sec_Mnl1p_Pdi1p_complex: YLR207W_M9_ERNG_FL_NG_Htm1p_Pdi1P complex ER demanosylation | 5 H2O + YLR207W_M9_misf_G2 -> 5 D-mannose + YLR207W_M9_misf_G3 | endoplasmic reticulum | - | - | -
YLR207W_ERAD5B: YLR207W M9 GPImisfoldII | YLR207W_M9_misf_G3 -> YLR207W_M9_misf_G4 | endoplasmic reticulum | - | - | -
YLR207W_ERADM_sec_Cue1p_Ubc6p_Ubc7p_Hrd1p_Hrd3p_Der1p_complex: YLR207W M9 sec Cue1p Ubc6p Ubc7p Hrd1p Hrd3p Der1p complex | YLR207W_M9_misf_G4 -> YLR207W_M9_misf_G5 | endoplasmic reticulum | - | - | -
YLR207W_ERADM2_sec_Cue1p_Ubc6p_Ubc7p_Doa10p_complex: YLR207W M9 ERADM2 sec Cue1p Ubc6p Ubc7p Doa10p complex | YLR207W_M9_misf_G4 -> YLR207W_M9_misf_G5 | endoplasmic reticulum | - | - | -
YLR207W_cycle_accumulation: YLR207W M9 cycle accumulation | YLR207W_M9_misf -> YLR207W_M9_misf2 | endoplasmic reticulum | - | - | -
YLR207W_cycle_accumulation_sec_acc_Kar2p_complex: YLR207W M9 cycle accumulation sec acc kar2p complex | 210 H2O + 210 ATP + YLR207W_M9_misf2 -> 210 H+ + 210 phosphate + 210 ADP + YLR207W_M9_misfolding_acc | endoplasmic reticulum | - | - | -
YLR208W_folding_c: YLR208W folding into c | YLR208W_peptide -> YLR208W_folding | cytoplasm | - | - | -
YLR208W_misfold_c: YLR208W Misfolding | YLR208W_folding -> YLR208W_misfolding | cytoplasm | - | - | -
YLR208W_degradation_misfolding_c: YLR208W Misfolding | YLR208W_misfolding -> YLR208W_subunit | cytoplasm | - | - | -
r_YLR208W_subunit_degradation | 386 H2O + 386 ATP + YLR208W_subunit -> 386 H+ + 386 phosphate + 23 L-glutamate + 2 L-methionine + 23 L-alanine + 7 L-glutamine + 386 ADP + 17 L-aspartate + 22 L-glycine + 8 L-arginine + 13 L-asparagine + 26 L-serine + 3 L-cysteine + 12 L-histidine + 16 L-isoleucine + 10 L-proline + 18 L-threonine + 15 L-tryptophan + 7 L-tyrosine + 24 L-leucine + 20 L-lysine + 5 L-phenylalanine + 27 L-valine | cytoplasm | - | - | -
YLR292C_folding_c: YLR292C folding into c | YLR292C_peptide -> YLR292C_folding | cytoplasm | - | - | -
YLR292C_misfold_c: YLR292C Misfolding | YLR292C_folding -> YLR292C_misfolding | cytoplasm | - | - | -
YLR292C_degradation_misfolding_c: YLR292C Misfolding | YLR292C_misfolding -> YLR292C_subunit | cytoplasm | - | - | -
r_YLR292C_subunit_degradation | 250 H2O + 250 ATP + YLR292C_subunit -> 250 H+ + 250 phosphate + 17 L-glutamate + 7 L-methionine + 20 L-alanine + 9 L-glutamine + 250 ADP + 8 L-aspartate + 8 L-glycine + 9 L-arginine + 12 L-asparagine + 8 L-serine + 3 L-cysteine + 2 L-histidine + 11 L-isoleucine + 7 L-proline + 11 L-threonine + 2 L-tryptophan + 2 L-tyrosine + 32 L-leucine + 13 L-lysine + 6 L-phenylalanine + 7 L-valine | cytoplasm | - | - | -
YLR378C_Post_translation_PSTA_sec_RAC_complex | YLR378C_peptide -> YLR378C_translocate_1 | cytoplasm | - | - | -
YLR378C_Post_translation_PSTA_sec_Ssa1_Ydj1_Snl1_complex | H2O + ATP + YLR378C_translocate_1 -> H+ + phosphate + ADP + YLR378C_translocate_2 | cytoplasm | - | - | -
YLR378C_Post_translation_PSTA_sec_SEC61SEC63C_complex | YLR378C_translocate_2 -> YLR378C_translocate_3 | cytoplasm | - | - | -
YLR459W_co_translation_TC_sec_SRPC_complex: YLR459W signal peptide recognition | YLR459W_peptide -> YLR459W_translocate_1 | cytoplasm | - | - | -
YLR459W_co_translation_TC_sec_SRC_complex: YLR459W signal peptide recognition | YLR459W_translocate_1 -> YLR459W_translocate_2 | cytoplasm | - | - | -
YLR459W_co_translation_TC_sec_SEC61C_complex: Biding of YLR459W-SRPC-SRC to the translocator SEC61C SRCPC and SRC dissociation | 2 H2O + 2 GTP + YLR459W_translocate_2 -> H+ + 2 phosphate + 2 GDP + YLR459W_translocate_3 | cytoplasm | - | - | -
YLR459W_co_translation_TC_sec_SSH1C_complex: Biding of YLR459W-SRPC-SRC to the translocator SEC61C alternative SRCPC and SRC dissociation | 2 H2O + 2 GTP + YLR459W_translocate_2 -> H+ + 2 phosphate + 2 GDP + YLR459W_translocate_3 | cytoplasm | - | - | -
YML012W_co_translation_TC_sec_SRPC_complex: YML012W signal peptide recognition | YML012W_peptide -> YML012W_translocate_1 | cytoplasm | - | - | -
YML012W_co_translation_TC_sec_SRC_complex: YML012W signal peptide recognition | YML012W_translocate_1 -> YML012W_translocate_2 | cytoplasm | - | - | -
YML012W_co_translation_TC_sec_SEC61C_complex: Biding of YML012W-SRPC-SRC to the translocator SEC61C SRCPC and SRC dissociation | 2 H2O + 2 GTP + YML012W_translocate_2 -> H+ + 2 phosphate + 2 GDP + YML012W_translocate_3 | cytoplasm | - | - | -
YML012W_co_translation_TC_sec_SSH1C_complex: Biding of YML012W-SRPC-SRC to the translocator SEC61C alternative SRCPC and SRC dissociation | 2 H2O + 2 GTP + YML012W_translocate_2 -> H+ + 2 phosphate + 2 GDP + YML012W_translocate_3 | cytoplasm | - | - | -
YML013W_Post_translation_PSTA_sec_RAC_complex | YML013W_peptide -> YML013W_translocate_1 | cytoplasm | - | - | -
YML013W_Post_translation_PSTA_sec_Ssa1_Ydj1_Snl1_complex | H2O + ATP + YML013W_translocate_1 -> H+ + phosphate + ADP + YML013W_translocate_2 | cytoplasm | - | - | -
YML013W_Post_translation_PSTA_sec_SEC61SEC63C_complex | YML013W_translocate_2 -> YML013W_translocate_3 | cytoplasm | - | - | -
YML019W_co_translation_TC_sec_SRPC_complex: YML019W signal peptide recognition | YML019W_peptide -> YML019W_translocate_1 | cytoplasm | - | - | -
YML019W_co_translation_TC_sec_SRC_complex: YML019W signal peptide recognition | YML019W_translocate_1 -> YML019W_translocate_2 | cytoplasm | - | - | -
YML019W_co_translation_TC_sec_SEC61C_complex: Biding of YML019W-SRPC-SRC to the translocator SEC61C SRCPC and SRC dissociation | 2 H2O + 2 GTP + YML019W_translocate_2 -> H+ + 2 phosphate + 2 GDP + YML019W_translocate_3 | cytoplasm | - | - | -
YML019W_co_translation_TC_sec_SSH1C_complex: Biding of YML019W-SRPC-SRC to the translocator SEC61C alternative SRCPC and SRC dissociation | 2 H2O + 2 GTP + YML019W_translocate_2 -> H+ + 2 phosphate + 2 GDP + YML019W_translocate_3 | cytoplasm | - | - | -
YML029W_Post_translation_PSTA_sec_RAC_complex | YML029W_peptide -> YML029W_translocate_1 | cytoplasm | - | - | -
YML029W_Post_translation_PSTA_sec_Ssa1_Ydj1_Snl1_complex | H2O + ATP + YML029W_translocate_1 -> H+ + phosphate + ADP + YML029W_translocate_2 | cytoplasm | - | - | -
YML029W_Post_translation_PSTA_sec_SEC61SEC63C_complex | YML029W_translocate_2 -> YML029W_translocate_3 | cytoplasm | - | - | -
YML055W_co_translation_TC_sec_SRPC_complex: YML055W signal peptide recognition | YML055W_peptide -> YML055W_translocate_1 | cytoplasm | - | - | -
YML055W_co_translation_TC_sec_SRC_complex: YML055W signal peptide recognition | YML055W_translocate_1 -> YML055W_translocate_2 | cytoplasm | - | - | -
YML055W_co_translation_TC_sec_SEC61C_complex: Biding of YML055W-SRPC-SRC to the translocator SEC61C SRCPC and SRC dissociation | 2 H2O + 2 GTP + YML055W_translocate_2 -> H+ + 2 phosphate + 2 GDP + YML055W_translocate_3 | cytoplasm | - | - | -
YML055W_co_translation_TC_sec_SSH1C_complex: Biding of YML055W-SRPC-SRC to the translocator SEC61C alternative SRCPC and SRC dissociation | 2 H2O + 2 GTP + YML055W_translocate_2 -> H+ + 2 phosphate + 2 GDP + YML055W_translocate_3 | cytoplasm | - | - | -
YML077W_Post_translation_PSTA_sec_RAC_complex | YML077W_peptide -> YML077W_translocate_1 | cytoplasm | - | - | -
YML077W_Post_translation_PSTA_sec_Ssa1_Ydj1_Snl1_complex | H2O + ATP + YML077W_translocate_1 -> H+ + phosphate + ADP + YML077W_translocate_2 | cytoplasm | - | - | -
YML077W_Post_translation_PSTA_sec_SEC61SEC63C_complex | YML077W_translocate_2 -> YML077W_translocate_3 | cytoplasm | - | - | -
YML105C_folding_c: YML105C folding into c | YML105C_peptide -> YML105C_folding | cytoplasm | - | - | -
YML105C_misfold_c: YML105C Misfolding | YML105C_folding -> YML105C_misfolding | cytoplasm | - | - | -
YML105C_degradation_misfolding_c: YML105C Misfolding | YML105C_misfolding -> YML105C_subunit | cytoplasm | - | - | -
r_YML105C_subunit_degradation | 354 H2O + 354 ATP + YML105C_subunit -> 354 H+ + 354 phosphate + 25 L-glutamate + 9 L-methionine + 13 L-alanine + 7 L-glutamine + 354 ADP + 14 L-aspartate + 15 L-glycine + 17 L-arginine + 18 L-asparagine + 14 L-serine + 3 L-cysteine + 5 L-histidine + 17 L-isoleucine + 23 L-proline + 11 L-threonine + 6 L-tyrosine + 19 L-leucine + 29 L-lysine + 14 L-phenylalanine + 15 L-valine | cytoplasm | - | - | -
YML115C_co_translation_TC_sec_SRPC_complex: YML115C signal peptide recognition | YML115C_peptide -> YML115C_translocate_1 | cytoplasm | - | - | -
YML115C_co_translation_TC_sec_SRC_complex: YML115C signal peptide recognition | YML115C_translocate_1 -> YML115C_translocate_2 | cytoplasm | - | - | -
YML115C_co_translation_TC_sec_SEC61C_complex: Biding of YML115C-SRPC-SRC to the translocator SEC61C SRCPC and SRC dissociation | 2 H2O + 2 GTP + YML115C_translocate_2 -> H+ + 2 phosphate + 2 GDP + YML115C_translocate_3 | cytoplasm | - | - | -
YML115C_co_translation_TC_sec_SSH1C_complex: Biding of YML115C-SRPC-SRC to the translocator SEC61C alternative SRCPC and SRC dissociation | 2 H2O + 2 GTP + YML115C_translocate_2 -> H+ + 2 phosphate + 2 GDP + YML115C_translocate_3 | cytoplasm | - | - | -
YML115C_ERNG_NG_sec_OSTC_complex: YML115C_ERNG_NG_OSTC_complex ER N-glycosylation | 2 Glucose(3)Mannose(9)GlucoseNAc(2)-PP-dolichol + YML115C -> 2 dolichyl phosphate + YML115C_G3M9 | endoplasmic reticulum | - | - | -
YML115C_ERNG_FLI_NG_sec_Cwh41p_complex: YML115C_ERNG_FLI_NG_Cwh41p_complex ER Glycan trimming I | 2 H2O + YML115C_G3M9 -> 2 D-glucose + YML115C_G2M9 | endoplasmic reticulum | - | - | -
YML115C_ERNG_FLII_NG_sec_Rot2p_complex: YML115C_ERNG_FLII_NG_Rot2p_complex ER Glycan trimming II | 2 H2O + YML115C_G2M9 -> 2 D-glucose + YML115C_G1M9 | endoplasmic reticulum | - | - | -
YML115C_ERNG_FLIII_NG_sec_Rot2p_complex: YML115C_ERNG_FLIII_NG_Rot2p_complex ER Glycan trimming III | 2 H2O + YML115C_G1M9 -> 2 D-glucose + YML115C_M9 | endoplasmic reticulum | - | - | -
YML115C_ERNG_FLIV_NG_sec_Mns1p_complex: YML115C_ERNG_FLIV_NG_Mns1p_complex ER demanosylation I | 2 H2O + YML115C_M9 -> 2 D-mannose + YML115C_M8 | endoplasmic reticulum | - | - | -
YML115C_COPII_TransM_ERGL1B_sec_Sec12p_Sar1p_Sec23p_Sec24p_Bet1p_Bos1p_complex: YML115C_M8_COPII_TransM_ERGL1B_sec_Sec12p_Sar1p_Sec23p_Sec24p_Bet1p_Bos1p_complex Pre budding complex forming for soluble proteins | H2O + GTP + YML115C_M8 -> H+ + phosphate + GDP + YML115C_M8_COP_coated | endoplasmic reticulum | - | - | -
YML115C_misfold_ERAD_sec_Kar2p_complex: YML115C M9 ERAD misfold sec Kar2p complex | 13 H2O + 13 ATP + YML115C_M9 -> 13 H+ + 13 phosphate + 13 ADP + YML115C_M9_misf | endoplasmic reticulum | - | - | -
YML115C_ERAD2B: YML115C M9 ERAD2B | YML115C_M9_misf -> YML115C_M9_misf_G1 | endoplasmic reticulum | - | - | -
YML115C_ERAD3A_sec_Mns1p_complex: YML115C_M9_ER demanosylation_s_ERAD3A_sec_Mns1p_complex | 2 H2O + YML115C_M9_misf_G1 -> 2 D-mannose + YML115C_M9_misf_G2 | endoplasmic reticulum | - | - | -
YML115C_ERAD4A_sec_Mnl1p_Pdi1p_complex: YML115C_M9_ERNG_FL_NG_Htm1p_Pdi1P complex ER demanosylation | 2 H2O + YML115C_M9_misf_G2 -> 2 D-mannose + YML115C_M9_misf_G3 | endoplasmic reticulum | - | - | -
YML115C_ERAD5B: YML115C M9 GPImisfoldII | YML115C_M9_misf_G3 -> YML115C_M9_misf_G4 | endoplasmic reticulum | - | - | -
YML115C_ERADM_sec_Cue1p_Ubc6p_Ubc7p_Hrd1p_Hrd3p_Der1p_complex: YML115C M9 sec Cue1p Ubc6p Ubc7p Hrd1p Hrd3p Der1p complex | YML115C_M9_misf_G4 -> YML115C_M9_misf_G5 | endoplasmic reticulum | - | - | -
YML115C_ERADM2_sec_Cue1p_Ubc6p_Ubc7p_Doa10p_complex: YML115C M9 ERADM2 sec Cue1p Ubc6p Ubc7p Doa10p complex | YML115C_M9_misf_G4 -> YML115C_M9_misf_G5 | endoplasmic reticulum | - | - | -
YML115C_cycle_accumulation: YML115C M9 cycle accumulation | YML115C_M9_misf -> YML115C_M9_misf2 | endoplasmic reticulum | - | - | -
YML115C_cycle_accumulation_sec_acc_Kar2p_complex: YML115C M9 cycle accumulation sec acc kar2p complex | 130 H2O + 130 ATP + YML115C_M9_misf2 -> 130 H+ + 130 phosphate + 130 ADP + YML115C_M9_misfolding_acc | endoplasmic reticulum | - | - | -
YMR022W_Post_translation_PSTA_sec_RAC_complex | YMR022W_peptide -> YMR022W_translocate_1 | cytoplasm | - | - | -
YMR022W_Post_translation_PSTA_sec_Ssa1_Ydj1_Snl1_complex | H2O + ATP + YMR022W_translocate_1 -> H+ + phosphate + ADP + YMR022W_translocate_2 | cytoplasm | - | - | -
YMR022W_Post_translation_PSTA_sec_SEC61SEC63C_complex | YMR022W_translocate_2 -> YMR022W_translocate_3 | cytoplasm | - | - | -
YMR149W_co_translation_TC_sec_SRPC_complex: YMR149W signal peptide recognition | YMR149W_peptide -> YMR149W_translocate_1 | cytoplasm | - | - | -
YMR149W_co_translation_TC_sec_SRC_complex: YMR149W signal peptide recognition | YMR149W_translocate_1 -> YMR149W_translocate_2 | cytoplasm | - | - | -
YMR149W_co_translation_TC_sec_SEC61C_complex: Biding of YMR149W-SRPC-SRC to the translocator SEC61C SRCPC and SRC dissociation | 2 H2O + 2 GTP + YMR149W_translocate_2 -> H+ + 2 phosphate + 2 GDP + YMR149W_translocate_3 | cytoplasm | - | - | -
YMR149W_co_translation_TC_sec_SSH1C_complex: Biding of YMR149W-SRPC-SRC to the translocator SEC61C alternative SRCPC and SRC dissociation | 2 H2O + 2 GTP + YMR149W_translocate_2 -> H+ + 2 phosphate + 2 GDP + YMR149W_translocate_3 | cytoplasm | - | - | -
YMR264W_co_translation_TC_sec_SRPC_complex: YMR264W signal peptide recognition | YMR264W_peptide -> YMR264W_translocate_1 | cytoplasm | - | - | -
YMR264W_co_translation_TC_sec_SRC_complex: YMR264W signal peptide recognition | YMR264W_translocate_1 -> YMR264W_translocate_2 | cytoplasm | - | - | -
YMR264W_co_translation_TC_sec_SEC61C_complex: Biding of YMR264W-SRPC-SRC to the translocator SEC61C SRCPC and SRC dissociation | 2 H2O + 2 GTP + YMR264W_translocate_2 -> H+ + 2 phosphate + 2 GDP + YMR264W_translocate_3 | cytoplasm | - | - | -
YMR264W_co_translation_TC_sec_SSH1C_complex: Biding of YMR264W-SRPC-SRC to the translocator SEC61C alternative SRCPC and SRC dissociation | 2 H2O + 2 GTP + YMR264W_translocate_2 -> H+ + 2 phosphate + 2 GDP + YMR264W_translocate_3 | cytoplasm | - | - | -
YNL064C_folding_c: YNL064C folding into c | YNL064C_peptide -> YNL064C_folding | cytoplasm | - | - | -
YNL064C_misfold_c: YNL064C Misfolding | YNL064C_folding -> YNL064C_misfolding | cytoplasm | - | - | -
YNL064C_degradation_misfolding_c: YNL064C Misfolding | YNL064C_misfolding -> YNL064C_subunit | cytoplasm | - | - | -
r_YNL064C_subunit_degradation | 531 H2O + 531 ATP + YNL064C_subunit -> 531 H+ + 531 phosphate + 37 L-glutamate + 7 L-methionine + 30 L-alanine + 14 L-glutamine + 531 ADP + 28 L-aspartate + 50 L-glycine + 19 L-arginine + 10 L-asparagine + 16 L-serine + 11 L-cysteine + 7 L-histidine + 28 L-isoleucine + 23 L-proline + 13 L-threonine + L-tryptophan + 11 L-tyrosine + 20 L-leucine + 41 L-lysine + 19 L-phenylalanine + 25 L-valine | cytoplasm | - | - | -
YNL287W_Post_translation_PSTA_sec_RAC_complex | YNL287W_peptide -> YNL287W_translocate_1 | cytoplasm | - | - | -
YNL287W_Post_translation_PSTA_sec_Ssa1_Ydj1_Snl1_complex | H2O + ATP + YNL287W_translocate_1 -> H+ + phosphate + ADP + YNL287W_translocate_2 | cytoplasm | - | - | -
YNL287W_Post_translation_PSTA_sec_SEC61SEC63C_complex | YNL287W_translocate_2 -> YNL287W_translocate_3 | cytoplasm | - | - | -
YNR006W_Post_translation_PSTA_sec_RAC_complex | YNR006W_peptide -> YNR006W_translocate_1 | cytoplasm | - | - | -
YNR006W_Post_translation_PSTA_sec_Ssa1_Ydj1_Snl1_complex | H2O + ATP + YNR006W_translocate_1 -> H+ + phosphate + ADP + YNR006W_translocate_2 | cytoplasm | - | - | -
YNR006W_Post_translation_PSTA_sec_SEC61SEC63C_complex | YNR006W_translocate_2 -> YNR006W_translocate_3 | cytoplasm | - | - | -
YNR026C_co_translation_TC_sec_SRPC_complex: YNR026C signal peptide recognition | YNR026C_peptide -> YNR026C_translocate_1 | cytoplasm | - | - | -
YNR026C_co_translation_TC_sec_SRC_complex: YNR026C signal peptide recognition | YNR026C_translocate_1 -> YNR026C_translocate_2 | cytoplasm | - | - | -
YNR026C_co_translation_TC_sec_SEC61C_complex: Biding of YNR026C-SRPC-SRC to the translocator SEC61C SRCPC and SRC dissociation | 2 H2O + 2 GTP + YNR026C_translocate_2 -> H+ + 2 phosphate + 2 GDP + YNR026C_translocate_3 | cytoplasm | - | - | -
YNR026C_co_translation_TC_sec_SSH1C_complex: Biding of YNR026C-SRPC-SRC to the translocator SEC61C alternative SRCPC and SRC dissociation | 2 H2O + 2 GTP + YNR026C_translocate_2 -> H+ + 2 phosphate + 2 GDP + YNR026C_translocate_3 | cytoplasm | - | - | -
YNR026C_ERNG_NG_sec_OSTC_complex: YNR026C_ERNG_NG_OSTC_complex ER N-glycosylation | 2 Glucose(3)Mannose(9)GlucoseNAc(2)-PP-dolichol + YNR026C -> 2 dolichyl phosphate + YNR026C_G3M9 | endoplasmic reticulum | - | - | -
YNR026C_ERNG_FLI_NG_sec_Cwh41p_complex: YNR026C_ERNG_FLI_NG_Cwh41p_complex ER Glycan trimming I | 2 H2O + YNR026C_G3M9 -> 2 D-glucose + YNR026C_G2M9 | endoplasmic reticulum | - | - | -
YNR026C_ERNG_FLII_NG_sec_Rot2p_complex: YNR026C_ERNG_FLII_NG_Rot2p_complex ER Glycan trimming II | 2 H2O + YNR026C_G2M9 -> 2 D-glucose + YNR026C_G1M9 | endoplasmic reticulum | - | - | -
YNR026C_ERNG_FLIII_NG_sec_Rot2p_complex: YNR026C_ERNG_FLIII_NG_Rot2p_complex ER Glycan trimming III | 2 H2O + YNR026C_G1M9 -> 2 D-glucose + YNR026C_M9 | endoplasmic reticulum | - | - | -
YNR026C_ERNG_FLIV_NG_sec_Mns1p_complex: YNR026C_ERNG_FLIV_NG_Mns1p_complex ER demanosylation I | 2 H2O + YNR026C_M9 -> 2 D-mannose + YNR026C_M8 | endoplasmic reticulum | - | - | -
YNR026C_COPII_TransM_ERGL1B_sec_Sec12p_Sar1p_Sec23p_Sec24p_Bet1p_Bos1p_complex: YNR026C_M8_COPII_TransM_ERGL1B_sec_Sec12p_Sar1p_Sec23p_Sec24p_Bet1p_Bos1p_complex Pre budding complex forming for soluble proteins | H2O + GTP + YNR026C_M8 -> H+ + phosphate + GDP + YNR026C_M8_COP_coated | endoplasmic reticulum | - | - | -
YNR026C_misfold_ERAD_sec_Kar2p_complex: YNR026C M9 ERAD misfold sec Kar2p complex | 12 H2O + 12 ATP + YNR026C_M9 -> 12 H+ + 12 phosphate + 12 ADP + YNR026C_M9_misf | endoplasmic reticulum | - | - | -
YNR026C_ERAD2B: YNR026C M9 ERAD2B | YNR026C_M9_misf -> YNR026C_M9_misf_G1 | endoplasmic reticulum | - | - | -
YNR026C_ERAD3A_sec_Mns1p_complex: YNR026C_M9_ER demanosylation_s_ERAD3A_sec_Mns1p_complex | 2 H2O + YNR026C_M9_misf_G1 -> 2 D-mannose + YNR026C_M9_misf_G2 | endoplasmic reticulum | - | - | -
YNR026C_ERAD4A_sec_Mnl1p_Pdi1p_complex: YNR026C_M9_ERNG_FL_NG_Htm1p_Pdi1P complex ER demanosylation | 2 H2O + YNR026C_M9_misf_G2 -> 2 D-mannose + YNR026C_M9_misf_G3 | endoplasmic reticulum | - | - | -
YNR026C_ERAD5B: YNR026C M9 GPImisfoldII | YNR026C_M9_misf_G3 -> YNR026C_M9_misf_G4 | endoplasmic reticulum | - | - | -
YNR026C_ERADM_sec_Cue1p_Ubc6p_Ubc7p_Hrd1p_Hrd3p_Der1p_complex: YNR026C M9 sec Cue1p Ubc6p Ubc7p Hrd1p Hrd3p Der1p complex | YNR026C_M9_misf_G4 -> YNR026C_M9_misf_G5 | endoplasmic reticulum | - | - | -
YNR026C_ERADM2_sec_Cue1p_Ubc6p_Ubc7p_Doa10p_complex: YNR026C M9 ERADM2 sec Cue1p Ubc6p Ubc7p Doa10p complex | YNR026C_M9_misf_G4 -> YNR026C_M9_misf_G5 | endoplasmic reticulum | - | - | -
YNR026C_cycle_accumulation: YNR026C M9 cycle accumulation | YNR026C_M9_misf -> YNR026C_M9_misf2 | endoplasmic reticulum | - | - | -
YNR026C_cycle_accumulation_sec_acc_Kar2p_complex: YNR026C M9 cycle accumulation sec acc kar2p complex | 120 H2O + 120 ATP + YNR026C_M9_misf2 -> 120 H+ + 120 phosphate + 120 ADP + YNR026C_M9_misfolding_acc | endoplasmic reticulum | - | - | -
YOL013C_co_translation_TC_sec_SRPC_complex: YOL013C signal peptide recognition | YOL013C_peptide -> YOL013C_translocate_1 | cytoplasm | - | - | -
YOL013C_co_translation_TC_sec_SRC_complex: YOL013C signal peptide recognition | YOL013C_translocate_1 -> YOL013C_translocate_2 | cytoplasm | - | - | -
YOL013C_co_translation_TC_sec_SEC61C_complex: Biding of YOL013C-SRPC-SRC to the translocator SEC61C SRCPC and SRC dissociation | 2 H2O + 2 GTP + YOL013C_translocate_2 -> H+ + 2 phosphate + 2 GDP + YOL013C_translocate_3 | cytoplasm | - | - | -
YOL013C_co_translation_TC_sec_SSH1C_complex: Biding of YOL013C-SRPC-SRC to the translocator SEC61C alternative SRCPC and SRC dissociation | 2 H2O + 2 GTP + YOL013C_translocate_2 -> H+ + 2 phosphate + 2 GDP + YOL013C_translocate_3 | cytoplasm | - | - | -
YOL031C_co_translation_TC_sec_SRPC_complex: YOL031C signal peptide recognition | YOL031C_peptide -> YOL031C_translocate_1 | cytoplasm | - | - | -
YOL031C_co_translation_TC_sec_SRC_complex: YOL031C signal peptide recognition | YOL031C_translocate_1 -> YOL031C_translocate_2 | cytoplasm | - | - | -
YOL031C_co_translation_TC_sec_SEC61C_complex: Biding of YOL031C-SRPC-SRC to the translocator SEC61C SRCPC and SRC dissociation | 2 H2O + 2 GTP + YOL031C_translocate_2 -> H+ + 2 phosphate + 2 GDP + YOL031C_translocate_3 | cytoplasm | - | - | -
YOL031C_co_translation_TC_sec_SSH1C_complex: Biding of YOL031C-SRPC-SRC to the translocator SEC61C alternative SRCPC and SRC dissociation | 2 H2O + 2 GTP + YOL031C_translocate_2 -> H+ + 2 phosphate + 2 GDP + YOL031C_translocate_3 | cytoplasm | - | - | -
YOL031C_ERNG_NG_sec_OSTC_complex: YOL031C_ERNG_NG_OSTC_complex ER N-glycosylation | 6 Glucose(3)Mannose(9)GlucoseNAc(2)-PP-dolichol + YOL031C -> 6 dolichyl phosphate + YOL031C_G3M9 | endoplasmic reticulum | - | - | -
YOL031C_ERNG_FLI_NG_sec_Cwh41p_complex: YOL031C_ERNG_FLI_NG_Cwh41p_complex ER Glycan trimming I | 6 H2O + YOL031C_G3M9 -> 6 D-glucose + YOL031C_G2M9 | endoplasmic reticulum | - | - | -
YOL031C_ERNG_FLII_NG_sec_Rot2p_complex: YOL031C_ERNG_FLII_NG_Rot2p_complex ER Glycan trimming II | 6 H2O + YOL031C_G2M9 -> 6 D-glucose + YOL031C_G1M9 | endoplasmic reticulum | - | - | -
YOL031C_ERNG_FLIII_NG_sec_Rot2p_complex: YOL031C_ERNG_FLIII_NG_Rot2p_complex ER Glycan trimming III | 6 H2O + YOL031C_G1M9 -> 6 D-glucose + YOL031C_M9 | endoplasmic reticulum | - | - | -
YOL031C_ERNG_FLIV_NG_sec_Mns1p_complex: YOL031C_ERNG_FLIV_NG_Mns1p_complex ER demanosylation I | 6 H2O + YOL031C_M9 -> 6 D-mannose + YOL031C_M8 | endoplasmic reticulum | - | - | -
YOL031C_COPII_normal_ERGL1A_sec_Sec12p_Sar1p_Sec23p_Sec24p_Erv29p_Bet1p_Bos1p_complex: YOL031C_M8_s_COPII_normal_ERGL1A_sec_Sec12p_Sar1p_Sec23p_Sec24p_Erv29p_Bet1p_Bos1p_complex Pre budding complex forming for soluble proteins | H2O + GTP + YOL031C_M8 -> H+ + phosphate + GDP + YOL031C_M8_COP_coated | endoplasmic reticulum | - | - | -
YOL031C_misfold_ERAD_sec_Kar2p_complex: YOL031C M9 ERAD misfold sec Kar2p complex | 11 H2O + 11 ATP + YOL031C_M9 -> 11 H+ + 11 phosphate + 11 ADP + YOL031C_M9_misf | endoplasmic reticulum | - | - | -
YOL031C_ERAD2B: YOL031C M9 ERAD2B | YOL031C_M9_misf -> YOL031C_M9_misf_G1 | endoplasmic reticulum | - | - | -
YOL031C_ERAD3A_sec_Mns1p_complex: YOL031C_M9_ER demanosylation_s_ERAD3A_sec_Mns1p_complex | 6 H2O + YOL031C_M9_misf_G1 -> 6 D-mannose + YOL031C_M9_misf_G2 | endoplasmic reticulum | - | - | -
YOL031C_ERAD4A_sec_Mnl1p_Pdi1p_complex: YOL031C_M9_ERNG_FL_NG_Htm1p_Pdi1P complex ER demanosylation | 6 H2O + YOL031C_M9_misf_G2 -> 6 D-mannose + YOL031C_M9_misf_G3 | endoplasmic reticulum | - | - | -
YOL031C_ERAD5B: YOL031C M9 GPImisfoldII | YOL031C_M9_misf_G3 -> YOL031C_M9_misf_G4 | endoplasmic reticulum | - | - | -
YOL031C_ERADL_sec_Cue1p_Ubc6p_Ubc7p_Yos9p_Hrd1p_Hrd3p_Der1p_Usa1p_complex: YOL031C_M9_Survaliancecplx formation of misfoled protein_Yos9p_Hrd3p_Hrd1p_Usa1p_Der1p | YOL031C_M9_misf_G4 -> YOL031C_M9_misf_G5 | endoplasmic reticulum | - | - | -
YOL031C_cycle_accumulation: YOL031C M9 cycle accumulation | YOL031C_M9_misf -> YOL031C_M9_misf2 | endoplasmic reticulum | - | - | -
YOL031C_cycle_accumulation_sec_acc_Kar2p_complex: YOL031C M9 cycle accumulation sec acc kar2p complex | 110 H2O + 110 ATP + YOL031C_M9_misf2 -> 110 H+ + 110 phosphate + 110 ADP + YOL031C_M9_misfolding_acc | endoplasmic reticulum | - | - | -
YOL111C_folding_c: YOL111C folding into c | YOL111C_peptide -> YOL111C_folding | cytoplasm | - | - | -
YOL111C_misfold_c: YOL111C Misfolding | YOL111C_folding -> YOL111C_misfolding | cytoplasm | - | - | -
YOL111C_degradation_misfolding_c: YOL111C Misfolding | YOL111C_misfolding -> YOL111C_subunit | cytoplasm | - | - | -
r_YOL111C_subunit_degradation | 275 H2O + 275 ATP + YOL111C_subunit -> 275 H+ + 275 phosphate + 14 L-glutamate + 4 L-methionine + 15 L-alanine + 12 L-glutamine + 275 ADP + 10 L-aspartate + 5 L-glycine + 3 L-arginine + 10 L-asparagine + 17 L-serine + 7 L-histidine + 11 L-isoleucine + 17 L-proline + 15 L-threonine + 2 L-tryptophan + 3 L-tyrosine + 26 L-leucine + 26 L-lysine + 6 L-phenylalanine + 10 L-valine | cytoplasm | - | - | -
YOR007C_folding_c: YOR007C folding into c | YOR007C_peptide -> YOR007C_folding | cytoplasm | - | - | -
YOR007C_misfold_c: YOR007C Misfolding | YOR007C_folding -> YOR007C_misfolding | cytoplasm | - | - | -
YOR007C_degradation_misfolding_c: YOR007C Misfolding | YOR007C_misfolding -> YOR007C_subunit | cytoplasm | - | - | -
r_YOR007C_subunit_degradation | 449 H2O + 449 ATP + YOR007C_subunit -> 449 H+ + 449 phosphate + 31 L-glutamate + 16 L-methionine + 45 L-alanine + 16 L-glutamine + 449 ADP + 24 L-aspartate + 28 L-glycine + 9 L-arginine + 24 L-asparagine + 29 L-serine + L-cysteine + 2 L-histidine + 17 L-isoleucine + 13 L-proline + 8 L-threonine + 11 L-tyrosine + 25 L-leucine + 28 L-lysine + 8 L-phenylalanine + 12 L-valine | cytoplasm | - | - | -
YOR036W_Post_translation_PSTA_sec_RAC_complex | YOR036W_peptide -> YOR036W_translocate_1 | cytoplasm | - | - | -
YOR036W_Post_translation_PSTA_sec_Ssa1_Ydj1_Snl1_complex | H2O + ATP + YOR036W_translocate_1 -> H+ + phosphate + ADP + YOR036W_translocate_2 | cytoplasm | - | - | -
YOR036W_Post_translation_PSTA_sec_SEC61SEC63C_complex | YOR036W_translocate_2 -> YOR036W_translocate_3 | cytoplasm | - | - | -
YOR069W_Post_translation_PSTA_sec_RAC_complex | YOR069W_peptide -> YOR069W_translocate_1 | cytoplasm | - | - | -
YOR069W_Post_translation_PSTA_sec_Ssa1_Ydj1_Snl1_complex | H2O + ATP + YOR069W_translocate_1 -> H+ + phosphate + ADP + YOR069W_translocate_2 | cytoplasm | - | - | -
YOR069W_Post_translation_PSTA_sec_SEC61SEC63C_complex | YOR069W_translocate_2 -> YOR069W_translocate_3 | cytoplasm | - | - | -
YOR085W_co_translation_TC_sec_SRPC_complex: YOR085W signal peptide recognition | YOR085W_peptide -> YOR085W_translocate_1 | cytoplasm | - | - | -
YOR085W_co_translation_TC_sec_SRC_complex: YOR085W signal peptide recognition | YOR085W_translocate_1 -> YOR085W_translocate_2 | cytoplasm | - | - | -
YOR085W_co_translation_TC_sec_SEC61C_complex: Biding of YOR085W-SRPC-SRC to the translocator SEC61C SRCPC and SRC dissociation | 2 H2O + 2 GTP + YOR085W_translocate_2 -> H+ + 2 phosphate + 2 GDP + YOR085W_translocate_3 | cytoplasm | - | - | -
YOR085W_co_translation_TC_sec_SSH1C_complex: Biding of YOR085W-SRPC-SRC to the translocator SEC61C alternative SRCPC and SRC dissociation | 2 H2O + 2 GTP + YOR085W_translocate_2 -> H+ + 2 phosphate + 2 GDP + YOR085W_translocate_3 | cytoplasm | - | - | -
YOR103C_Post_translation_PSTA_sec_RAC_complex | YOR103C_peptide -> YOR103C_translocate_1 | cytoplasm | - | - | -
YOR103C_Post_translation_PSTA_sec_Ssa1_Ydj1_Snl1_complex | H2O + ATP + YOR103C_translocate_1 -> H+ + phosphate + ADP + YOR103C_translocate_2 | cytoplasm | - | - | -
YOR103C_Post_translation_PSTA_sec_SEC61SEC63C_complex | YOR103C_translocate_2 -> YOR103C_translocate_3 | cytoplasm | - | - | -
YOR106W_Post_translation_PSTA_sec_RAC_complex | YOR106W_peptide -> YOR106W_translocate_1 | cytoplasm | - | - | -
YOR106W_Post_translation_PSTA_sec_Ssa1_Ydj1_Snl1_complex | H2O + ATP + YOR106W_translocate_1 -> H+ + phosphate + ADP + YOR106W_translocate_2 | cytoplasm | - | - | -
YOR106W_Post_translation_PSTA_sec_SEC61SEC63C_complex | YOR106W_translocate_2 -> YOR106W_translocate_3 | cytoplasm | - | - | -
YOR115C_Post_translation_PSTA_sec_RAC_complex | YOR115C_peptide -> YOR115C_translocate_1 | cytoplasm | - | - | -
YOR115C_Post_translation_PSTA_sec_Ssa1_Ydj1_Snl1_complex | H2O + ATP + YOR115C_translocate_1 -> H+ + phosphate + ADP + YOR115C_translocate_2 | cytoplasm | - | - | -
YOR115C_Post_translation_PSTA_sec_SEC61SEC63C_complex | YOR115C_translocate_2 -> YOR115C_translocate_3 | cytoplasm | - | - | -
YOR164C_folding_c: YOR164C folding into c | YOR164C_peptide -> YOR164C_folding | cytoplasm | - | - | -
YOR164C_misfold_c: YOR164C Misfolding | YOR164C_folding -> YOR164C_misfolding | cytoplasm | - | - | -
YOR164C_degradation_misfolding_c: YOR164C Misfolding | YOR164C_misfolding -> YOR164C_subunit | cytoplasm | - | - | -
r_YOR164C_subunit_degradation | 405 H2O + 405 ATP + YOR164C_subunit -> 405 H+ + 405 phosphate + 24 L-glutamate + 7 L-methionine + 18 L-alanine + 12 L-glutamine + 405 ADP + 22 L-aspartate + 15 L-glycine + 9 L-arginine + 15 L-asparagine + 23 L-serine + 2 L-cysteine + 7 L-histidine + 20 L-isoleucine + 6 L-proline + 11 L-threonine + 3 L-tryptophan + 19 L-tyrosine + 36 L-leucine + 24 L-lysine + 24 L-phenylalanine + 16 L-valine | cytoplasm | - | - | -
YOR254C_co_translation_TC_sec_SRPC_complex: YOR254C signal peptide recognition | YOR254C_peptide -> YOR254C_translocate_1 | cytoplasm | - | - | -
YOR254C_co_translation_TC_sec_SRC_complex: YOR254C signal peptide recognition | YOR254C_translocate_1 -> YOR254C_translocate_2 | cytoplasm | - | - | -
YOR254C_co_translation_TC_sec_SEC61C_complex: Biding of YOR254C-SRPC-SRC to the translocator SEC61C SRCPC and SRC dissociation | 2 H2O + 2 GTP + YOR254C_translocate_2 -> H+ + 2 phosphate + 2 GDP + YOR254C_translocate_3 | cytoplasm | - | - | -
YOR254C_co_translation_TC_sec_SSH1C_complex: Biding of YOR254C-SRPC-SRC to the translocator SEC61C alternative SRCPC and SRC dissociation | 2 H2O + 2 GTP + YOR254C_translocate_2 -> H+ + 2 phosphate + 2 GDP + YOR254C_translocate_3 | cytoplasm | - | - | -
YPL010W_Post_translation_PSTA_sec_RAC_complex | YPL010W_peptide -> YPL010W_translocate_1 | cytoplasm | - | - | -
YPL010W_Post_translation_PSTA_sec_Ssa1_Ydj1_Snl1_complex | H2O + ATP + YPL010W_translocate_1 -> H+ + phosphate + ADP + YPL010W_translocate_2 | cytoplasm | - | - | -
YPL010W_Post_translation_PSTA_sec_SEC61SEC63C_complex | YPL010W_translocate_2 -> YPL010W_translocate_3 | cytoplasm | - | - | -
YPL050C_co_translation_TC_sec_SRPC_complex: YPL050C signal peptide recognition | YPL050C_peptide -> YPL050C_translocate_1 | cytoplasm | - | - | -
YPL050C_co_translation_TC_sec_SRC_complex: YPL050C signal peptide recognition | YPL050C_translocate_1 -> YPL050C_translocate_2 | cytoplasm | - | - | -
YPL050C_co_translation_TC_sec_SEC61C_complex: Biding of YPL050C-SRPC-SRC to the translocator SEC61C SRCPC and SRC dissociation | 2 H2O + 2 GTP + YPL050C_translocate_2 -> H+ + 2 phosphate + 2 GDP + YPL050C_translocate_3 | cytoplasm | - | - | -
YPL050C_co_translation_TC_sec_SSH1C_complex: Biding of YPL050C-SRPC-SRC to the translocator SEC61C alternative SRCPC and SRC dissociation | 2 H2O + 2 GTP + YPL050C_translocate_2 -> H+ + 2 phosphate + 2 GDP + YPL050C_translocate_3 | cytoplasm | - | - | -
YPL085W_Post_translation_PSTA_sec_RAC_complex | YPL085W_peptide -> YPL085W_translocate_1 | cytoplasm | - | - | -
YPL085W_Post_translation_PSTA_sec_Ssa1_Ydj1_Snl1_complex | H2O + ATP + YPL085W_translocate_1 -> H+ + phosphate + ADP + YPL085W_translocate_2 | cytoplasm | - | - | -
YPL085W_Post_translation_PSTA_sec_SEC61SEC63C_complex | YPL085W_translocate_2 -> YPL085W_translocate_3 | cytoplasm | - | - | -
YPL094C_Post_translation_PSTA_sec_RAC_complex | YPL094C_peptide -> YPL094C_translocate_1 | cytoplasm | - | - | -
YPL094C_Post_translation_PSTA_sec_Ssa1_Ydj1_Snl1_complex | H2O + ATP + YPL094C_translocate_1 -> H+ + phosphate + ADP + YPL094C_translocate_2 | cytoplasm | - | - | -
YPL094C_Post_translation_PSTA_sec_SEC61SEC63C_complex | YPL094C_translocate_2 -> YPL094C_translocate_3 | cytoplasm | - | - | -
YPL096W_folding_c: YPL096W folding into c | YPL096W_peptide -> YPL096W_folding | cytoplasm | - | - | -
YPL096W_misfold_c: YPL096W Misfolding | YPL096W_folding -> YPL096W_misfolding | cytoplasm | - | - | -
YPL096W_degradation_misfolding_c: YPL096W Misfolding | YPL096W_misfolding -> YPL096W_subunit | cytoplasm | - | - | -
r_YPL096W_subunit_degradation | 471 H2O + 471 ATP + YPL096W_subunit -> 471 H+ + 471 phosphate + 28 L-glutamate + 5 L-methionine + 12 L-alanine + 18 L-glutamine + 471 ADP + 25 L-aspartate + 21 L-glycine + 19 L-arginine + 26 L-asparagine + 24 L-serine + 14 L-cysteine + 7 L-histidine + 21 L-isoleucine + 9 L-proline + 13 L-threonine + 8 L-tryptophan + 17 L-tyrosine + 29 L-leucine + 31 L-lysine + 19 L-phenylalanine + 18 L-valine | cytoplasm | - | - | -
YPL195W_folding_c: YPL195W folding into c | YPL195W_peptide -> YPL195W_folding | cytoplasm | - | - | -
YPL195W_misfold_c: YPL195W Misfolding | YPL195W_folding -> YPL195W_misfolding | cytoplasm | - | - | -
YPL195W_degradation_misfolding_c: YPL195W Misfolding | YPL195W_misfolding -> YPL195W_subunit | cytoplasm | - | - | -
r_YPL195W_subunit_degradation | 1211 H2O + 1211 ATP + YPL195W_subunit -> 1211 H+ + 1211 phosphate + 87 L-glutamate + 23 L-methionine + 40 L-alanine + 31 L-glutamine + 1211 ADP + 70 L-aspartate + 25 L-glycine + 38 L-arginine + 59 L-asparagine + 82 L-serine + 12 L-cysteine + 7 L-histidine + 71 L-isoleucine + 30 L-proline + 38 L-threonine + 5 L-tryptophan + 23 L-tyrosine + 109 L-leucine + 85 L-lysine + 43 L-phenylalanine + 55 L-valine | cytoplasm | - | - | -
YPL210C_co_translation_TC_sec_SRPC_complex: YPL210C signal peptide recognition | YPL210C_peptide -> YPL210C_translocate_1 | cytoplasm | - | - | -
YPL210C_co_translation_TC_sec_SRC_complex: YPL210C signal peptide recognition | YPL210C_translocate_1 -> YPL210C_translocate_2 | cytoplasm | - | - | -
YPL210C_co_translation_TC_sec_SEC61C_complex: Biding of YPL210C-SRPC-SRC to the translocator SEC61C SRCPC and SRC dissociation | 2 H2O + 2 GTP + YPL210C_translocate_2 -> H+ + 2 phosphate + 2 GDP + YPL210C_translocate_3 | cytoplasm | - | - | -
YPL210C_co_translation_TC_sec_SSH1C_complex: Biding of YPL210C-SRPC-SRC to the translocator SEC61C alternative SRCPC and SRC dissociation | 2 H2O + 2 GTP + YPL210C_translocate_2 -> H+ + 2 phosphate + 2 GDP + YPL210C_translocate_3 | cytoplasm | - | - | -
YPL218W_co_translation_TC_sec_SRPC_complex: YPL218W signal peptide recognition | YPL218W_peptide -> YPL218W_translocate_1 | cytoplasm | - | - | -
YPL218W_co_translation_TC_sec_SRC_complex: YPL218W signal peptide recognition | YPL218W_translocate_1 -> YPL218W_translocate_2 | cytoplasm | - | - | -
YPL218W_co_translation_TC_sec_SEC61C_complex: Biding of YPL218W-SRPC-SRC to the translocator SEC61C SRCPC and SRC dissociation | 2 H2O + 2 GTP + YPL218W_translocate_2 -> H+ + 2 phosphate + 2 GDP + YPL218W_translocate_3 | cytoplasm | - | - | -
YPL218W_co_translation_TC_sec_SSH1C_complex: Biding of YPL218W-SRPC-SRC to the translocator SEC61C alternative SRCPC and SRC dissociation | 2 H2O + 2 GTP + YPL218W_translocate_2 -> H+ + 2 phosphate + 2 GDP + YPL218W_translocate_3 | cytoplasm | - | - | -
YPL259C_folding_c: YPL259C folding into c | YPL259C_peptide -> YPL259C_folding | cytoplasm | - | - | -
YPL259C_misfold_c: YPL259C Misfolding | YPL259C_folding -> YPL259C_misfolding | cytoplasm | - | - | -
YPL259C_degradation_misfolding_c: YPL259C Misfolding | YPL259C_misfolding -> YPL259C_subunit | cytoplasm | - | - | -
r_YPL259C_subunit_degradation | 617 H2O + 617 ATP + YPL259C_subunit -> 617 H+ + 617 phosphate + 27 L-glutamate + 10 L-methionine + 22 L-alanine + 15 L-glutamine + 617 ADP + 29 L-aspartate + 18 L-glycine + 17 L-arginine + 28 L-asparagine + 42 L-serine + 5 L-cysteine + 9 L-histidine + 43 L-isoleucine + 26 L-proline + 30 L-threonine + 4 L-tryptophan + 19 L-tyrosine + 43 L-leucine + 45 L-lysine + 17 L-phenylalanine + 27 L-valine | cytoplasm | - | - | -
YPR029C_Post_translation_PSTA_sec_RAC_complex | YPR029C_peptide -> YPR029C_translocate_1 | cytoplasm | - | - | -
YPR029C_Post_translation_PSTA_sec_Ssa1_Ydj1_Snl1_complex | H2O + ATP + YPR029C_translocate_1 -> H+ + phosphate + ADP + YPR029C_translocate_2 | cytoplasm | - | - | -
YPR029C_Post_translation_PSTA_sec_SEC61SEC63C_complex | YPR029C_translocate_2 -> YPR029C_translocate_3 | cytoplasm | - | - | -
YPR037C_co_translation_TC_sec_SRPC_complex: YPR037C signal peptide recognition | YPR037C_peptide -> YPR037C_translocate_1 | cytoplasm | - | - | -
YPR037C_co_translation_TC_sec_SRC_complex: YPR037C signal peptide recognition | YPR037C_translocate_1 -> YPR037C_translocate_2 | cytoplasm | - | - | -
YPR037C_co_translation_TC_sec_SEC61C_complex: Biding of YPR037C-SRPC-SRC to the translocator SEC61C SRCPC and SRC dissociation | 2 H2O + 2 GTP + YPR037C_translocate_2 -> H+ + 2 phosphate + 2 GDP + YPR037C_translocate_3 | cytoplasm | - | - | -
YPR037C_co_translation_TC_sec_SSH1C_complex: Biding of YPR037C-SRPC-SRC to the translocator SEC61C alternative SRCPC and SRC dissociation | 2 H2O + 2 GTP + YPR037C_translocate_2 -> H+ + 2 phosphate + 2 GDP + YPR037C_translocate_3 | cytoplasm | - | - | -
YPR055W_folding_c: YPR055W folding into c | YPR055W_peptide -> YPR055W_folding | cytoplasm | - | - | -
YPR055W_misfold_c: YPR055W Misfolding | YPR055W_folding -> YPR055W_misfolding | cytoplasm | - | - | -
YPR055W_degradation_misfolding_c: YPR055W Misfolding | YPR055W_misfolding -> YPR055W_subunit | cytoplasm | - | - | -